One subsystem of KBase model GCF_000011065.1, a genome-scale metabolic model of Bacteroides thetaiotaomicron VPI-5482: 42 reactions and 33 genes.
The model file names no subsystems; reactions are grouped by the subsystem or pathway that their identifiers have in BiGG, VMH, KEGG or MetaCyc, so a group may be only a fragment of its pathway.

- ATP + CMP + H+ <-> ADP + CDP in the cytosol. ATP:CMP phosphotransferase (EC 2.7.4.14, 2.7.4.25), encoded by BT_2060 and BT_2093.
- ATP + CDP <-> ADP + CTP in the cytosol. ATP:CDP phosphotransferase (EC 2.7.4.6), encoded by BT_3925.
- CTP + trdrd -> H2O + dCTP + trdox in the cytosol. 2'-Deoxyuridine 5'-triphosphate:oxydized-thioredoxin 2'-oxidoreductase (EC 1.17.4.2), encoded by BT_1998.
- ATP + dCDP <-> ADP + dCTP in the cytosol. ATP:dCDP phosphotransferase (EC 2.7.4.6), encoded by BT_3925.
- NADPH + H+ + trdox <-> NADP + trdrd in the cytosol. NADPH:oxidized-thioredoxin oxidoreductase (EC 1.6.4.5, 1.8.1.9), encoded by BT_4336.
- UTP + trdrd -> H2O + dUTP + trdox in the cytosol. 2'-Deoxyuridine 5'-triphosphate:oxydized-thioredoxin 2'-oxidoreductase (EC 1.17.4.2), encoded by BT_1998.
- ATP + dUDP <-> ADP + dUTP in the cytosol. ATP:dUDP phosphotransferase (EC 2.7.4.6), encoded by BT_3925.
- H2O + dUTP -> PPi + 2 H+ + dUMP in the cytosol. dUTP nucleotidohydrolase (EC 3.6.1.19, 3.6.1.23), encoded by BT_3461.
- ATP + Deoxyuridine <-> ADP + H+ + dUMP in the cytosol. ATP:deoxyuridine 5'-phosphotransferase (EC 2.7.1.21), encoded by BT_2275.
- H2O + dUMP -> Phosphate + Deoxyuridine in the cytosol. 2'-Deoxyuridine 5'-monophosphate phosphohydrolase (EC 3.1.3.5), encoded by (BT_2440 and BT_1236 and BT_2441) or BT_4003.
- Phosphate + Deoxyuridine <-> Uracil + deoxyribose-1-phosphate in the cytosol. deoxyuridine:orthophosphate 2-deoxy-D-ribosyltransferase (EC 2.4.2.1, 2.4.2.23, 2.4.2.3), encoded by BT_1881 and BT_4554.
- Uracil + ribose-5-phosphate -> H2O + Pseudouridine 5'-phosphate in the cytosol. uracil hydro-lyase (adding D-ribose 5-phosphate;pseudouridine-5'-phosphate-forming) (EC 3.2.-.-, 4.2.1.70), encoded by (BT_3213 and BT_4237) or (BT_4501 and BT_3712 and BT_3872).
- Uracil + PRPP -> PPi + H+ + UMP in the cytosol. UMP:diphosphate phospho-alpha-D-ribosyltransferase (EC 2.4.2.9), encoded by BT_2791.
- H2O + UMP -> Phosphate + Uridine in the cytosol. Uridine 5'-monophosphate phosphohydrolase (EC 3.1.3.5), encoded by BT_2440 and BT_1236 and BT_2441.
- GTP + Uridine <-> GDP + H+ + UMP in the cytosol. GTP:uridine 5'-phosphotransferase (EC 2.7.1.48), encoded by BT_2527 and BT_0184.
- ATP + Uridine <-> ADP + H+ + UMP in the cytosol. ATP:uridine 5'-phosphotransferase (EC 2.7.1.48), encoded by BT_2527 and BT_0184.
- ITP + Uridine <-> H+ + IDP + UMP in the cytosol. ITP:uridine 5'-phosphotransferase (EC 2.7.1.48), encoded by BT_2527 and BT_0184.
- ITP + Cytidine <-> CMP + H+ + IDP in the cytosol. ITP:cytidine 5'-phosphotransferase (EC 2.7.1.48), encoded by BT_2060 and BT_2093.
- H2O + H+ + Cytidine <-> NH3 + Uridine in the cytosol. Cytidine aminohydrolase (EC 3.5.4.5), encoded by BT_1539.
- 5-10-Methylenetetrahydrofolate + dUMP -> dTMP + Dihydrofolate in the cytosol. 5,10-Methylenetetrahydrofolate:dUMP C-methyltransferase (EC 2.1.1.45), encoded by BT_2047.
- H2O + dTMP -> Phosphate + Thymidine in the cytosol. Thymidylate 5'-phosphohydrolase (EC 3.1.3.35, 3.1.3.5), encoded by BT_2440 and BT_1236 and BT_2441.
- ATP + Thymidine <-> ADP + H+ + dTMP in the cytosol. ATP:thymidine 5'-phosphotransferase (EC 2.7.1.21), encoded by BT_2275.
- ATP + H+ + dTMP -> ADP + dTDP in the cytosol. ATP:dTMP phosphotransferase (EC 2.7.4.12, 2.7.4.13, 2.7.4.9), no gene assigned.
- ATP + dTDP <-> ADP + TTP in the cytosol. ATP:dTDP phosphotransferase (EC 2.7.4.6), encoded by BT_3925.
- ATP + NH3 + UTP <-> ADP + Phosphate + CTP + 2 H+ in the cytosol. UTP:ammonia ligase(ADP-forming) (EC 6.3.4.2), encoded by BT_0590.
- ATP + H+ + dCMP <-> ADP + dCDP in the cytosol. ATP:dCMP phosphotransferase (EC 2.7.4.14, 2.7.4.25), encoded by BT_2060 and BT_2093.
- H2O + dCMP -> Phosphate + Deoxycytidine in the cytosol. 2'-Deoxycytidine 5'-monophosphate phosphohydrolase (EC 3.1.3.-, 3.1.3.5), encoded by BT_2441 and BT_2440 and BT_1236.
- H2O + H+ + Deoxycytidine -> NH3 + Deoxyuridine in the cytosol. Deoxycytidine aminohydrolase (EC 3.5.4.14, 3.5.4.5), encoded by BT_1539.
- H2O + H+ + dCMP -> NH3 + dUMP in the cytosol. dCMP aminohydrolase (EC 3.5.4.12), encoded by BT_4260.
- PRPP + Orotate -> PPi + H+ + Orotidylic acid in the cytosol. Orotidine-5'-phosphate:diphosphate phospho-alpha-D-ribosyl-transferase (EC 2.4.2.10), encoded by BT_3731.
- H+ + Orotidylic acid -> CO2 + UMP in the cytosol. orotidine-5'-phosphate carboxy-lyase (UMP-forming) (EC 4.1.1.23), encoded by BT_4209.
- H2O + S-Dihydroorotate <-> H+ + N-Carbamoyl-L-aspartate in the cytosol. (S)-Dihydroorotate amidohydrolase (EC 3.5.2.3), encoded by BT_0250.
- H2O + 2',3'-Cyclic CMP -> H+ + 3'-CMP in the cytosol. 2',3'-Cyclic CMP 3'-nucleotidohydrolase (EC 3.1.4.16), encoded by BT_1236.
- H2O + CMP -> Phosphate + Cytidine in the cytosol. Cytidine-5'-monophosphate phosphohydrolase (EC 3.1.3.5, 3.1.3.91), encoded by BT_2440 and BT_1236 and BT_2441.
- GTP + Cytidine <-> GDP + CMP + H+ in the cytosol. GTP:cytidine 5'-phosphotransferase (EC 2.7.1.-, 2.7.1.48), encoded by BT_2527 and BT_0184.
- ATP + Cytidine <-> ADP + CMP + H+ in the cytosol. ATP:cytidine 5'-phosphotransferase (EC 2.7.1.-, 2.7.1.213, 2.7.1.48), encoded by BT_2527 and BT_0184.
- UTP + Cytidine <-> UDP + CMP + H+ in the cytosol. UTP:cytidine 5'-phosphotransferase (EC 2.7.1.48), encoded by BT_2527 and BT_0184.
- H2O + 2',3'-Cyclic UMP -> H+ + 3'-UMP in the cytosol. 2',3'-Cyclic UMP 3'-nucleotidohydrolase (EC 3.1.4.16), encoded by BT_1236.
- H2O + 2 ATP + L-Glutamine + H2CO3 -> 2 ADP + Phosphate + L-Glutamate + 2 H+ + Carbamoylphosphate in the cytosol. hydrogen-carbonate:L-glutamine amido-ligase (ADP-forming, carbamate-phosphorylating) (EC 6.3.5.5), encoded by BT_0557 and BT_0556 and BT_3866.
- L-Aspartate + Carbamoylphosphate -> Phosphate + H+ + N-Carbamoyl-L-aspartate in the cytosol. Carbamoyl-phosphate:L-aspartate carbamoyltransferase (EC 2.1.3.2), encoded by BT_0742 or BT_0741.
- ATP + UDP <-> ADP + UTP in the cytosol. ATP:UDP phosphotransferase (EC 2.7.4.6), encoded by BT_3925.
- H2O + ATP + L-Glutamine + UTP -> ADP + Phosphate + L-Glutamate + CTP + 2 H+ in the cytosol. UTP:L-glutamine amido-ligase (ADP-forming) (EC 6.3.4.2), encoded by BT_0590.

Subsystem: Pyrimidine metabolism